Carnitine shuttle (cytosolic) in Homo sapiens
Subsystem of blankName (saracardoso/Metabolic_Models), a genome-scale metabolic model of Homo sapiens. It holds 56 reactions and 3 genes.

1. MAR02591, EC 2.3.1.21
   CoA + O-acetylcarnitine ⇌ acetyl-CoA + L-carnitine  (cytosol)
   Genes: CPT1A or CPT1C or CPT1B
   Evidence: PMID 14598172, 2351134, 6361812, 8132483
   KEGG R02396; MetaNetX MNXR96926

2. MAR00159, EC 2.3.1.21
   butyryl-CoA + L-carnitine → CoA + O-butanoylcarnitine  (cytosol)
   Genes: CPT1A or CPT1C or CPT1B
   Evidence: PMID 12133002, 4475632, 5810070 Closed in the default model.

3. MAR02594, EC 2.3.1.21
   CoA + O-propanoylcarnitine ⇌ L-carnitine + propanoyl-CoA  (cytosol)
   Genes: CPT1A or CPT1C or CPT1B
   Evidence: PMID 12133002, 4475632, 5810070

4. MAR02599, EC 2.3.1.21
   CoA + malonyl-carnitin ⇌ L-carnitine + malonyl-CoA  (cytosol)
   Genes: CPT1A or CPT1C or CPT1B
   Evidence: PMID 1735445, 1988962, 2355017, 6361812, 7892212
   KEGG R01923; MetaNetX MNXR105343, MNXR107232

5. MAR02605, EC 2.3.1.21
   CoA + tridecanoylcarnitine ⇌ L-carnitine + tridecanoyl-CoA  (cytosol)
   Genes: CPT1A or CPT1C or CPT1B

6. MAR02611, EC 2.3.1.21
   (9E)-tetradecenoyl-CoA + L-carnitine → CoA + tetradecenoylcarnitine(5)  (cytosol)
   Genes: CPT1A or CPT1C or CPT1B Closed in the default model.

7. MAR02614, EC 2.3.1.21
   (7Z)-tetradecenoyl-CoA + L-carnitine ⇌ CoA + tetradecenoylcarnitine(7)  (cytosol)
   Genes: CPT1A or CPT1C or CPT1B

8. MAR02620, EC 2.3.1.21
   5-tetradecenoyl-CoA + L-carnitine ⇌ CoA + tetradecenoylcarnitine(9)  (cytosol)
   Genes: CPT1A or CPT1C or CPT1B

9. MAR02623, EC 2.3.1.21
   CoA + pentadecanoylcarnitine ⇌ L-carnitine + pentadecanoyl-CoA  (cytosol)
   Genes: CPT1A or CPT1C or CPT1B

10. MAR02633, EC 2.3.1.21
   7-hexadecenoyl-CoA + L-carnitine → CoA + hexadecenoylcarnitine(9)  (cytosol)
   Genes: CPT1A or CPT1C or CPT1B Closed in the default model.

11. MAR02642, EC 2.3.1.21
   CoA + heptadecanoylcarnitine ⇌ heptadecanoyl-CoA + L-carnitine  (cytosol)
   Genes: CPT1A or CPT1C or CPT1B

12. MAR02648, EC 2.3.1.21
   (10Z)-heptadecenoyl-CoA + L-carnitine ⇌ CoA + heptadecenoylcarnitine(7)  (cytosol)
   Genes: CPT1A or CPT1C or CPT1B

13. MAR02651, EC 2.3.1.21
   9-heptadecenoyl-CoA + L-carnitine ⇌ CoA + heptadecenoylcarnitine(8)  (cytosol)
   Genes: CPT1A or CPT1C or CPT1B

14. MAR02654, EC 2.3.1.21
   CoA + stearoylcarnitine ⇌ L-carnitine + stearoyl-CoA  (cytosol)
   Genes: CPT1A or CPT1C or CPT1B

15. MAR02657, EC 2.3.1.21
   (13Z)-octadecenoyl-CoA + L-carnitine → CoA + octadecenoylcarnitine(5)  (cytosol)
   Genes: CPT1A or CPT1C or CPT1B Closed in the default model.

16. MAR02660, EC 2.3.1.21
   CoA + octadecenoylcarnitine(7) ⇌ cis-vaccenoyl-CoA + L-carnitine  (cytosol)
   Genes: CPT1A or CPT1C or CPT1B

17. MAR02663, EC 2.3.1.21
   CoA + L-oleoylcarnitine ⇌ L-carnitine + oleoyl-CoA  (cytosol)
   Genes: CPT1A or CPT1C or CPT1B
   Evidence: PMID 1735445, 1988962, 2355017, 6361812, 7892212

18. MAR02666, EC 2.3.1.21
   (9E)-octadecenoyl-CoA + L-carnitine → (9E)-octadecenoylcarnitine + CoA  (cytosol)
   Genes: CPT1A or CPT1C or CPT1B Closed in the default model.

19. MAR02669, EC 2.3.1.21
   (7Z)-octadecenoyl-CoA + L-carnitine ⇌ CoA + octadecenoylcarnitine(11)  (cytosol)
   Genes: CPT1A or CPT1C or CPT1B

20. MAR02672, EC 2.3.1.21
   (6Z,9Z)-octadecadienoyl-CoA + L-carnitine → (6Z,9Z)-octadecadienoylcarnitine + CoA  (cytosol)
   Genes: CPT1A or CPT1C or CPT1B Closed in the default model.

21. MAR02675, EC 2.3.1.21
   CoA + nonadecanoylcarnitine ⇌ L-carnitine + nonadecanoyl-CoA  (cytosol)
   Genes: CPT1A or CPT1C or CPT1B

22. MAR02678, EC 2.3.1.21
   CoA + eicosanoylcarnitine ⇌ eicosanoyl-CoA + L-carnitine  (cytosol)
   Genes: CPT1A or CPT1C or CPT1B

23. MAR02681, EC 2.3.1.21
   (13Z)-eicosenoyl-CoA + L-carnitine ⇌ CoA + eicosenoylcarnitine(7)  (cytosol)
   Genes: CPT1A or CPT1C or CPT1B

24. MAR02684, EC 2.3.1.21
   (11Z)-eicosenoyl-CoA + L-carnitine ⇌ CoA + eicosenoylcarnitine(9)  (cytosol)
   Genes: CPT1A or CPT1C or CPT1B

25. MAR02687, EC 2.3.1.21
   9-eicosenoyl-CoA + L-carnitine ⇌ CoA + eicosenoylcarnitine(11)  (cytosol)
   Genes: CPT1A or CPT1C or CPT1B

26. MAR02690, EC 2.3.1.21
   (8Z,11Z)-eicosadienoyl-CoA + L-carnitine ⇌ (8Z,11Z)-eicosadienoylcarnitine + CoA  (cytosol)
   Genes: CPT1A or CPT1C or CPT1B

27. MAR02693, EC 2.3.1.21
   (5Z,8Z,11Z)-eicosatrienoyl-CoA + L-carnitine ⇌ (5Z,8Z,11Z)-eicosatrienoylcarnitine + CoA  (cytosol)
   Genes: CPT1A or CPT1C or CPT1B

28. MAR02699, EC 2.3.1.21
   CoA + heneicosanoylcarnitine ⇌ heneicosanoyl-CoA + L-carnitine  (cytosol)
   Genes: CPT1A or CPT1C or CPT1B

29. MAR02702, EC 2.3.1.21
   CoA + docosanoylcarnitine ⇌ docosanoyl-CoA + L-carnitine  (cytosol)
   Genes: CPT1A or CPT1C or CPT1B

30. MAR02705, EC 2.3.1.21
   (13Z)-docosenoyl-CoA + L-carnitine ⇌ CoA + docosenoylcarnitine  (cytosol)
   Genes: CPT1A or CPT1C or CPT1B

31. MAR02708, EC 2.3.1.21
   (11Z)-docosenoyl-CoA + L-carnitine ⇌ CoA + docosenoylcarnitine(11)  (cytosol)
   Genes: CPT1A or CPT1C or CPT1B

32. MAR02711, EC 2.3.1.21
   CoA + octadecatrienoylcarnitine ⇌ L-carnitine + linolenoyl-CoA  (cytosol)
   Genes: CPT1A or CPT1C or CPT1B

33. MAR02714, EC 2.3.1.21
   (6Z,9Z,12Z,15Z)-octadecatetraenoyl-CoA + L-carnitine ⇌ (6Z,9Z,12Z,15Z)-octadecatetraenoylcarnitine + CoA  (cytosol)
   Genes: CPT1A or CPT1C or CPT1B

34. MAR02717, EC 2.3.1.21
   (8Z,11Z,14Z,17Z)-eicosatetraenoyl-CoA + L-carnitine ⇌ (8Z,11Z,14Z,17Z)-eicosatetraenoylcarnitine + CoA  (cytosol)
   Genes: CPT1A or CPT1C or CPT1B

35. MAR02720, EC 2.3.1.21
   (5Z,8Z,11Z,14Z,17Z)-eicosapentaenoyl-CoA + L-carnitine → (5Z,8Z,11Z,14Z,17Z)-eicosapentaenoylcarnitine + CoA  (cytosol)
   Genes: CPT1A or CPT1C or CPT1B Closed in the default model.

36. MAR02726, EC 2.3.1.21
   (7Z,10Z,13Z,16Z,19Z)-docosapentaenoyl-CoA + L-carnitine ⇌ (7Z,10Z,13Z,16Z,19Z)-docosapentaenoylcarnitine + CoA  (cytosol)
   Genes: CPT1A or CPT1C or CPT1B

37. MAR02730, EC 2.3.1.21
   (4Z,7Z,10Z,13Z,16Z,19Z)-docosahexaenoyl-CoA + L-carnitine ⇌ CoA + docosahexaenoylcarnitine  (cytosol)
   Genes: CPT1A or CPT1C or CPT1B

38. MAR02733, EC 2.3.1.21
   (11Z,14Z,17Z)-eicosatrienoyl-CoA + L-carnitine ⇌ (11Z,14Z,17Z)-eicosatrienoylcarnitine + CoA  (cytosol)
   Genes: CPT1A or CPT1C or CPT1B

39. MAR02736, EC 2.3.1.21
   13,16,19-docosatrienoyl-CoA + L-carnitine ⇌ 13,16,19-docosatrienoylcarnitine + CoA  (cytosol)
   Genes: CPT1A or CPT1C or CPT1B

40. MAR02739, EC 2.3.1.21
   10,13,16,19-docosatetraenoyl-CoA + L-carnitine ⇌ 10,13,16,19-docosatetraenoylcarnitine + CoA  (cytosol)
   Genes: CPT1A or CPT1C or CPT1B

41. MAR02746, EC 2.3.1.21
   CoA + gamma-linolenoylcarnitine ⇌ gamma-linolenoyl-CoA + L-carnitine  (cytosol)
   Genes: CPT1A or CPT1C or CPT1B

42. MAR02755, EC 2.3.1.21
   arachidonyl-carnitine + CoA ⇌ arachidonyl-CoA + L-carnitine  (cytosol)
   Genes: CPT1A or CPT1C or CPT1B
   Evidence: PMID 1735445, 1988962, 2355017, 6361812, 7892212
   KEGG R01923; MetaNetX MNXR107232, MNXR96400

43. MAR02759, EC 2.3.1.21
   (7Z,10Z,13Z,16Z)-docosatetraenoyl-CoA + L-carnitine ⇌ CoA + ocosatetraenoylcarnitine  (cytosol)
   Genes: CPT1A or CPT1C or CPT1B

44. MAR02762, EC 2.3.1.21
   (4Z,7Z,10Z,13Z,16Z)-docosapentaenoyl-CoA + L-carnitine ⇌ (4Z,7Z,10Z,13Z,16Z)-docosapentaenoylcarnitine + CoA  (cytosol)
   Genes: CPT1A or CPT1C or CPT1B

45. MAR02768, EC 2.3.1.21
   (11Z,14Z)-eicosadienoyl-CoA + L-carnitine ⇌ CoA + eicosadienoylcarnitine  (cytosol)
   Genes: CPT1A or CPT1C or CPT1B

46. MAR02771, EC 2.3.1.21
   (13Z,16Z)-docosadienoyl-CoA + L-carnitine ⇌ (13Z,16Z)-docosadienoylcarnitine + CoA + H+  (cytosol)
   Genes: CPT1A or CPT1C or CPT1B

47. MAR02774, EC 2.3.1.21
   10,13,16-docosatrienoyl-CoA + L-carnitine ⇌ 10,13,16-docosatrienoylcarnitine + CoA  (cytosol)
   Genes: CPT1A or CPT1C or CPT1B

48. MAR02877, EC 2.3.1.21
   12,15,18,21-tetracosatetraenoyl-CoA + L-carnitine ⇌ 12,15,18,21-tetracosatetraenoylcarnitine + CoA  (cytosol)
   Genes: CPT1A or CPT1C or CPT1B

49. MAR03032, EC 2.3.1.21
   CoA + L-octanoylcarnitine ⇌ L-carnitine + octanoyl-CoA  (cytosol)
   Genes: CPT1A or CPT1C or CPT1B
   Evidence: PMID 1735445, 1988962, 2355017, 6361812, 7892212
   KEGG R03779

50. MAR03521
   4(R),8-dimethyl-nonanoyl-CoA + L-carnitine ⇌ 4,8-dimethylnonanoylcarnitine + CoA  (cytosol)
   MetaNetX MNXR96377

51. MAR02602, EC 2.3.1.21
   CoA + dodecanoylcarnitine → lauroyl-CoA + L-carnitine  (cytosol)
   Genes: CPT1A or CPT1C or CPT1B Closed in the default model.

52. MAR02608, EC 2.3.1.21
   CoA + tetradecanoylcarnitine → L-carnitine + myristoyl-CoA  (cytosol)
   Genes: CPT1A or CPT1C or CPT1B Closed in the default model.

53. MAR02626, EC 2.3.1.21
   CoA + L-palmitoylcarnitine → L-carnitine + palmitoyl-CoA  (cytosol)
   Genes: CPT1A or CPT1C or CPT1B
   Evidence: PMID 1735445, 1988962, 2355017, 6361812, 7892212, 14517221, 9691089, 11790793, 14711372, 11356169, 9344464
   KEGG R01923; MetaNetX MNXR107232, MNXR96384 Closed in the default model.

54. MAR02636, EC 2.3.1.21
   CoA + palmitoleoyl-carnitine → L-carnitine + palmitoleoyl-CoA  (cytosol)
   Genes: CPT1A or CPT1C or CPT1B
   Evidence: PMID 1735445, 1988962, 2355017, 6361812, 7892212
   KEGG R01923; MetaNetX MNXR107232 Closed in the default model.

55. MAR02742, EC 2.3.1.21
   CoA + linoleic-carnitine → L-carnitine + linoleoyl-CoA  (cytosol)
   Genes: CPT1A or CPT1C or CPT1B
   Evidence: PMID 1735445, 1988962, 2355017, 6361812, 7892212
   KEGG R01923; MetaNetX MNXR107232 Closed in the default model.

56. MAR02752, EC 2.3.1.21
   CoA + eicosatrienoylcarnitine → dihomo-gamma-linolenoyl-CoA + L-carnitine  (cytosol)
   Genes: CPT1A or CPT1C or CPT1B Closed in the default model.

Genes: CPT1A, CPT1C, CPT1B